Nucleotide Metabolism in an organism or community that the file does not name
Subsystem of SRR9274617.asm1 (Gibbons-Lab/2021_microbiome_course_data), a genome-scale metabolic model of an organism or community that the file does not name. It holds 13 reactions and 11 genes.
The model file names no subsystems; reactions are grouped by the subsystem or pathway that their identifiers have in BiGG, VMH, KEGG or MetaCyc, so a group may be only a fragment of its pathway.

- AMP + Inorganic triphosphate <-> ADP + Diphosphate in the cytosol. Adenylate kinase (Inorganic triphosphate) (EC 2.7.4.3), encoded by k141_30_44.
- AMP + Inorganic triphosphate <-> ADP + Diphosphate in the cytosol. Adenylate kinase (Inorganic triphosphate), encoded by k141_30_44.
- 5-amino-1-(5-phospho-D-ribosyl)imidazole + ATP + Bicarbonate -> 5-amino-1-(5-phospho-D-ribosyl)imidazole-4-carboxylate + ADP + H+ + Phosphate in the cytosol. NCAIR synthetase and NCAIR mutase, encoded by k141_26_161 and k141_26_162.
- L-Aspartate + Carbamoyl phosphate -> N-Carbamoyl-L-aspartate + H+ + Phosphate in the cytosol. Aspartate carbamoyltransferase, encoded by k141_37_165.
- CMP + H2O + H+ -> Ammonium + UMP in the cytosol. CMP deaminase (EC 3.5.4.12), encoded by k141_26_263.
- ATP + Ammonium + UTP -> ADP + CTP + 2 H+ + Phosphate in the cytosol. CTP synthase  NH3 (EC 6.3.4.2), encoded by k141_37_112.
- (S)-Dihydroorotate + NAD+ -> H+ + NADH + Orotate in the cytosol. Dihydoorotic acid dehydrogenase NAD, encoded by k141_37_170.
- ATP + L-Glutamate + TRNA (Glu) -> AMP + L-Glutamyl-tRNA(Glu) + Diphosphate in the cytosol. Glutamyl-tRNA synthetase, encoded by k141_41_5.
- 5-Methylcytosine + H2O + H+ -> Ammonium + Thymine in the cytosol. 5-Methylcytosine aminohydrolase (EC 3.5.4.1), encoded by k141_31_46.
- DTTP + NAD+ <-> DTDP + NADP+ + H+ in the cytosol. NAD kinase dTTP, encoded by k141_28_97.
- Inosine + Phosphate <-> Hypoxanthine + Alpha-D-Ribose 1-phosphate in the cytosol. Purine-nucleoside phosphorylase (Inosine), no gene assigned.
- Phosphate + Xanthosine <-> Alpha-D-Ribose 1-phosphate + Xanthine in the cytosol. Purine-nucleoside phosphorylase (Xanthosine), no gene assigned.
- Cytidine + ITP -> CMP + IDP + H+ in the cytosol. ITP cytidine 5'-phosphotransferase, encoded by k141_37_220.